Transport, endoplasmic reticular in Homo sapiens
Subsystem of Model Exported from COBRA Toolbox (Bhagyasri20/Bhagya-sri_projects), a genome-scale metabolic model of Homo sapiens. It holds 127 reactions and 15 genes.

1. 5 Alpha Dihydrotesterone Intracellular Transport
   17Beta-Hydroxy-5Alpha-Androstan-3-One [endoplasmic_reticulum] <=> 17Beta-Hydroxy-5Alpha-Androstan-3-One [cytoplasm]

2. Hydroxylated Testosterone Transport
   6-Beta-Hydroxy Testosterone [cytoplasm] <=> 6-Beta-Hydroxy Testosterone [endoplasmic_reticulum]
   Note: unknown mechanism, inactivated testosterone transport to get out of cell NJ

3. Acetyl Coenzyme A Transport
   Acetyl Coenzyme A [cytoplasm] <=> Acetyl Coenzyme A [endoplasmic_reticulum]
   Genes: SLC33A1

4. Glucuronidated Compound Transport, Endoplasmatic Reticulum
   Androsterone 3-Glucosiduronic Acid [cytoplasm] <=> Androsterone 3-Glucosiduronic Acid [endoplasmic_reticulum]

5. Androsterone Intracellular Transport
   Androsterone [endoplasmic_reticulum] <=> Androsterone [cytoplasm]

6. Intracellular Transport
   Arachidonate [cytoplasm] <=> Arachidonate [endoplasmic_reticulum]
   Note: unknown mechanism, presumed diffusion NJ

7. ADP/ATP Transporter, Endoplasmic Reticulum
   Adenosine Triphosphate [cytoplasm] + Adenosine Diphosphate [endoplasmic_reticulum] <=> Adenosine Diphosphate [cytoplasm] + Adenosine Triphosphate [endoplasmic_reticulum]

8. AMP/ATP Transporter, Endoplasmic Reticulum
   Adenosine Triphosphate [cytoplasm] + Adenosine Monophosphate [endoplasmic_reticulum] <=> Adenosine Monophosphate [cytoplasm] + Adenosine Triphosphate [endoplasmic_reticulum]

9. Glucuronidated Compound Transport
   Bis(Beta-Glucosyluronate)Bilirubin [cytoplasm] <=> Bis(Beta-Glucosyluronate)Bilirubin [endoplasmic_reticulum]
   Note: unknown mechanism, however glucuronidated metabolites need to get out of the cell NJ

10. Glucuronidated Compound Transport
   Mono(Glucosyluronic Acid)Bilirubin [cytoplasm] <=> Mono(Glucosyluronic Acid)Bilirubin [endoplasmic_reticulum]
   Note: unknown mechanism, however glucuronidated metabolites need to get out of the cell NJ

11. Lipid, Flip-Flop Intracellular Transport
   Bilirubin [cytoplasm] <=> Bilirubin [endoplasmic_reticulum]

12. Resistance-Nodulation-Cell Division (Rnd) Tcdb:2.A.65.1.1
   Sodium [cytoplasm] + Bilirubin [cytoplasm] <=> Bilirubin [endoplasmic_reticulum] + Sodium [endoplasmic_reticulum]
   Genes: CP
   Evidence: PMID 11023036, 1554704, 18021224, 4553030, 8725559

13. Benzene Transporter, Endoplasmic Reticulum
   Benzoate [cytoplasm] <=> Benzoate [endoplasmic_reticulum]

14. Carbamoyl Phosphate Transport, Endoplasmic Reticulum
   Orthophosphate [cytoplasm] + Diphosphate [cytoplasm] + Carbamoyl Phosphate [cytoplasm] <=> Carbamoyl Phosphate [endoplasmic_reticulum] + Orthophosphate [endoplasmic_reticulum] + Diphosphate [endoplasmic_reticulum]
   Evidence: PMID 12192101, 8384451

15. Ceramide Transport Protein
   N-Acylsphingosine [cytoplasm] <=> N-Acylsphingosine [endoplasmic_reticulum]
   Genes: CERT1
   Evidence: PMID 12803919, 14685229, 15596449, 15907394
   Note: non-vesicular intracellular transport of ceramide

16. Ceramide Transport Protein
   D-Glucosyl-N-Acylsphingosine [cytoplasm] <=> D-Glucosyl-N-Acylsphingosine [endoplasmic_reticulum]
   Genes: CERT1
   Evidence: PMID 12803919, 14685229, 15596449, 15907394
   Note: non-vesicular intracellular transport of glucocerebroside

17. Choline Intracellular Transport
   Choline [endoplasmic_reticulum] <=> Choline [cytoplasm]
   Note: unknown mechanism NJ

18. CO2 Endoplasmic Reticular Transport via Diffusion
   Carbon Dioxide [cytoplasm] <=> Carbon Dioxide [endoplasmic_reticulum]

19. Transport of Coenzyme A, Endoplasmatic Reticulum
   Coenzyme A [cytoplasm] <=> Coenzyme A [endoplasmic_reticulum]

20. Transport of Diacylglycerol, Endoplasmatic Reticulum
   Diglyceride [endoplasmic_reticulum] => Diglyceride [cytoplasm]

21. Dehydroepiandrosterone Transport
   3Beta-Hydroxyandrost-5-En-17-One [endoplasmic_reticulum] <=> 3Beta-Hydroxyandrost-5-En-17-One [cytoplasm]
   Evidence: PMID 11535246, 1588921

22. Transport of Estradiol, Endoplasmatic Reticulum
   Estradiol [endoplasmic_reticulum] <=> Estradiol [cytoplasm]

23. Transport of Estriol, Endoplasmatic Reticulum
   Estriol [endoplasmic_reticulum] <=> Estriol [cytoplasm]

24. Glucuronidated Compound Transport
   Estrone 3-Glucosiduronic Acid [cytoplasm] <=> Estrone 3-Glucosiduronic Acid [endoplasmic_reticulum]
   Note: unknown mechanism, however glucuronidated metabolites need to get out of the cell NJ

25. Transport of Estrone, Endoplasmatic Reticulum
   Estrone [endoplasmic_reticulum] <=> Estrone [cytoplasm]

26. Transport of FADH2, Endoplasmic Reticulum
   Flavin Adenine Dinucleotide Reduced [cytoplasm] => Flavin Adenine Dinucleotide Reduced [endoplasmic_reticulum]
   Note: diffusion - but unidirectional uptake into ER (to avoid loops w/ NAD/NADP) NJ

27. Transport of FAD, Endoplasmic Reticulum
   Flavin Adenine Dinucleotide Oxidized [endoplasmic_reticulum] => Flavin Adenine Dinucleotide Oxidized [cytoplasm]
   Note: diffusion - but unidirectional output from ER (to avoid loops w/ NAD/NADP) NJ

28. Transport of Formate, Endoplasmatic Reticulum
   Formate [cytoplasm] <=> Formate [endoplasmic_reticulum]

29. Glucose 6-Phosphate Endoplasmic Reticular Transport via Diffusion
   D-Glucose 6-Phosphate [cytoplasm] <=> D-Glucose 6-Phosphate [endoplasmic_reticulum]
   Genes: SLC37A4
   Evidence: PMID 11032333, 11140953, 11879177, 9428641

30. Glucosaminyl-Acylphosphatidylinositol Flippase, Endoplasmatic Reticulum
   Glucosaminyl-Acylphosphatidylinositol [cytoplasm] => Glucosaminyl-Acylphosphatidylinositol [endoplasmic_reticulum]
   Evidence: PMID 14517336

31. D-Glucurono-6, 3-Lactone Transport, Endoplasmic Reticulum
   D-Glucurono-6,3-Lactone [cytoplasm] <=> D-Glucurono-6,3-Lactone [endoplasmic_reticulum]
   Evidence: PMID 3779687

32. Intracellular Transport
   L-Glutamate [cytoplasm] <=> L-Glutamate [endoplasmic_reticulum]
   Note: unknown mechanism, needed to transport glu-L out of ER in conversion of leuktrC4-> leuktrD4 NJ

33. Glutathione Transport via Diffusion
   Reduced Glutathione [cytoplasm] <=> Reduced Glutathione [endoplasmic_reticulum]
   Note: unknown mechanism - NJ

34. L-Gulonate Endoplasmic Reticular Export
   L-Gulonate [endoplasmic_reticulum] => L-Gulonate [cytoplasm]

35. Palmitate Er Export
   Hexadecanoate (N-C16:0) [endoplasmic_reticulum] => Hexadecanoate (N-C16:0) [cytoplasm]

36. Hydroxylated Estrogen Derivative Transport
   4-Hydroxyestradiol [cytoplasm] <=> 4-Hydroxyestradiol [endoplasmic_reticulum]
   Note: unknown mechanism, hydroxylated (inactivated) estrogen derivative needs to be transported out of the cell NJ

37. Transport of Leukotriene Intracellular
   Leukotriene A4 [cytoplasm] <=> Leukotriene A4 [endoplasmic_reticulum]
   Note: unknown mechanism, presumed diffusion NJ

38. Transport of Leukotriene D4, Endoplasmatic Reticulum
   Leukotriene D4 [cytoplasm] <=> Leukotriene D4 [endoplasmic_reticulum]
   Note: unknown mechanism, presumed diffusion NJ

39. Transport of NADPH, Endoplasmic Reticulum
   Nicotinamide Adenine Dinucleotide Phosphate - Reduced [cytoplasm] => Nicotinamide Adenine Dinucleotide Phosphate - Reduced [endoplasmic_reticulum]
   Note: diffusion - but unidirectional uptake into ER (to avoid loops w/ NAD/NADP) NJ

40. Transport of NADP, Endoplasmic Reticulum
   Nicotinamide Adenine Dinucleotide Phosphate [endoplasmic_reticulum] => Nicotinamide Adenine Dinucleotide Phosphate [cytoplasm]
   Note: diffusion - but unidirectional output from ER (to avoid loops w/ NAD/NADP) NJ

41. Transport of Oxygen, Endoplasmic Reticulum
   Oxygen [cytoplasm] <=> Oxygen [endoplasmic_reticulum]

42. Phosphatidate Scramblase
   Phosphatidate [cytoplasm] <=> Phosphatidate [endoplasmic_reticulum]
   Evidence: PMID 10856717

43. Phosphatidylcholine Scramblase
   Phosphatidylcholine [cytoplasm] <=> Phosphatidylcholine [endoplasmic_reticulum]
   Evidence: PMID 10856717

44. Phosphate Transport, Endoplasmic Reticulum
   Orthophosphate [endoplasmic_reticulum] <=> Orthophosphate [cytoplasm]
   Genes: SLC37A4
   Evidence: PMID 11879177

45. Transport of Pregnenolone, Endoplasmatic Reticulum
   Pregnenolone [cytoplasm] <=> Pregnenolone [endoplasmic_reticulum]
   Note: unknown mechanism NJ

46. Retinoyl Glucuronide Efflux (13-Cis)
   13-Cis-Retinoyl Glucuronide [cytoplasm] => 13-Cis-Retinoyl Glucuronide [extracellular]
   Evidence: PMID 14704335, 2324641

47. Retinoyl Glucuronide Efflux from Er
   Retinoyl Glucuronide [endoplasmic_reticulum] => Retinoyl Glucuronide [cytoplasm]
   Evidence: PMID 14704335, 2324641

48. Transport of (2S,3R)-2-Azaniumyl-3-Hydroxyoctadecyl Phosphate
   (2S,3R)-2-Azaniumyl-3-Hydroxyoctadecyl Phosphate [cytoplasm] <=> (2S,3R)-2-Azaniumyl-3-Hydroxyoctadecyl Phosphate [endoplasmic_reticulum]
   Evidence: PMID 15052333, 15585321

49. Sphinganine Intracellular Transport
   Sphinganine [endoplasmic_reticulum] <=> Sphinganine [cytoplasm]
   Note: unknown mechanism - reflects interaction between different stages of endosomes and cytoplasm NJ

50. Sphingosine Intracellular Transport
   Sphingosine [cytoplasm] <=> Sphingosine [endoplasmic_reticulum]
   Note: unknown mechanism, however sphingosine manages to get in different compartments of cells. NOT presumed to be flip-flop. NJ

51. Sphingosine-1-Phosphate Transport
   Sphingosine 1-Phosphate [cytoplasm] <=> Sphingosine 1-Phosphate [endoplasmic_reticulum]
   Evidence: PMID 15052333, 15585321

52. Lipid, Flip-Flop Intracellular Transport
   7Alpha-Hydroxycholest-4-En-3-One [cytoplasm] <=> 7Alpha-Hydroxycholest-4-En-3-One [endoplasmic_reticulum]
   Evidence: PMID 12840657

53. 24 Trihydroxy Cholesterol Transport
   (24S)-7Alpha,24-Dihydroxycholesterol [endoplasmic_reticulum] <=> (24S)-7Alpha,24-Dihydroxycholesterol [cytoplasm]
   Note: unknown mechanism NJ

54. Transport Reaction
   Myo-Inositol [cytoplasm] => Myo-Inositol [endoplasmic_reticulum]
   Evidence: PMID 10785372, 1313850, 1992775, 3085711, 7822436, 8240303

55. Free Diffusion
   Alpha-D-Ribose 5-Phosphate [cytoplasm] <=> Alpha-D-Ribose 5-Phosphate [endoplasmic_reticulum]
   Evidence: PMID 7419607

56. Postulated Transport Reaction
   N-Acetyl-D-Mannosamine [endoplasmic_reticulum] => N-Acetyl-D-Mannosamine [extracellular]
   Evidence: PMID 14739191, 14977409, 14998787, 16109384, 16171773, 16750224

57. Active Transport
   Cholate [cytoplasm] <=> Cholate [endoplasmic_reticulum]
   Evidence: PMID 15975683

58. Solute Carrier Family 27 (Fatty Acid Transporter), Member 5 Tcdb:4.C.1.1.5 Tcdb:4.C.1.1.8
   Stearidonic Acid C18:4, N-3 [lysosome] => Stearidonic Acid C18:4, N-3 [endoplasmic_reticulum]
   Genes: SLC27A5
   Evidence: PMID 11023036, 12739169, 12856180, 12883891, 1554704, 18021224, 4553030, 793184, 8725559, 8781017

59. Postulated Transport Reaction
   Choloyl Coenzyme A [endoplasmic_reticulum] <=> Choloyl Coenzyme A [cytoplasm]
   Evidence: PMID 10884298, 6469982

60. Facilitated Diffusion
   Chenodeoxycholate [cytoplasm] <=> Chenodeoxycholate [endoplasmic_reticulum]
   Evidence: PMID 15975683

61. Transport Reaction
   3Alpha,7Alpha-Dihydroxy-5Beta-Cholestanate [cytoplasm] => 3Alpha,7Alpha-Dihydroxy-5Beta-Cholestanate [endoplasmic_reticulum]
   Evidence: PMID 12543708

62. Transport Reaction
   3Alpha,7Alpha,12Alpha-Trihydroxy-5Beta-Cholestanoate [cytoplasm] => 3Alpha,7Alpha,12Alpha-Trihydroxy-5Beta-Cholestanoate [endoplasmic_reticulum]
   Evidence: PMID 12543708

63. Transport Reaction
   Chenodeoxycholoyl Coenzyme A [endoplasmic_reticulum] <=> Chenodeoxycholoyl Coenzyme A [cytoplasm]
   Evidence: PMID 10884298, 6469982

64. Vesicular Transport
   Cholesterol [lysosome] <=> Cholesterol [endoplasmic_reticulum]
   Evidence: PMID 10772724, 12856181

65. Transport Reaction
   Linoleic Coenzyme A [cytoplasm] <=> Linoleic Coenzyme A [endoplasmic_reticulum]
   Evidence: PMID 17466261

66. Major Facilitator (Mfs) Tcdb:2.A.1.4.5
   Orthophosphate [endoplasmic_reticulum] + D-Glucose 6-Phosphate [cytoplasm] => Orthophosphate [cytoplasm] + D-Glucose 6-Phosphate [endoplasmic_reticulum]
   Genes: SLC37A4
   Evidence: PMID 12811562

67. Utilized Transport
   Orthophosphate [cytoplasm] + Sodium [cytoplasm] <=> Orthophosphate [endoplasmic_reticulum] + Sodium [endoplasmic_reticulum]
   Evidence: PMID 17466261

68. Utilized Transport
   Diphosphate [cytoplasm] + Orthophosphate [endoplasmic_reticulum] <=> Orthophosphate [cytoplasm] + Diphosphate [endoplasmic_reticulum]
   Evidence: PMID 8691743

69. Utilized Transport
   Gamma-Linolenoyl Coenzyme A [cytoplasm] <=> Gamma-Linolenoyl Coenzyme A [endoplasmic_reticulum]
   Evidence: PMID 10049700, 10574970, 11389679, 11557028, 11564694, 12824232, 12930836, 14574404, 16288981, 911815

70. Carnitine O-Acetyltransferase, EC 2.3.1.7
   Coenzyme A + Gamma-Linolenoylcarnitine <=> L-Carnitine + Gamma-Linolenoyl Coenzyme A  (endoplasmic_reticulum)
   Genes: CRAT

71. Mitochondrial Carrier (Mc) Tcdb:2.A.29.8.3
   L-Carnitine [cytoplasm] + O-Acetylcarnitine [endoplasmic_reticulum] <=> O-Acetylcarnitine [cytoplasm] + L-Carnitine [endoplasmic_reticulum]
   Genes: SLC25A20
   Evidence: PMID 14598172, 1735445, 18406340, 1988962, 2351134, 2355017, 6361812, 7892212, 8132483

72. Facilitated Diffusion
   L-Carnitine [cytoplasm] + L-Palmitoylcarnitine [endoplasmic_reticulum] <=> L-Palmitoylcarnitine [cytoplasm] + L-Carnitine [endoplasmic_reticulum]
   Evidence: PMID 14598172, 1735445, 18406340, 1988962, 2351134, 2355017, 6361812, 7892212, 8132483

73. Utilized Transport
   L-Carnitine [endoplasmic_reticulum] + Hexadecenoate (N-C16:1) [cytoplasm] <=> L-Carnitine [cytoplasm] + Hexadecenoate (N-C16:1) [endoplasmic_reticulum]
   Evidence: PMID 17466261

74. Facilitated Diffusion
   L-Carnitine [cytoplasm] + Palmitoleoyl-Carnitine [endoplasmic_reticulum] => Palmitoleoyl-Carnitine [cytoplasm] + L-Carnitine [endoplasmic_reticulum]
   Evidence: PMID 14598172, 1735445, 18406340, 1988962, 2351134, 2355017, 6361812, 7892212, 8132483

75. HMR 2817
   L-Carnitine [cytoplasm] + O-Octadecanoyl-R-Carnitine [endoplasmic_reticulum] <=> O-Octadecanoyl-R-Carnitine [cytoplasm] + L-Carnitine [endoplasmic_reticulum]
   Genes: SLC22A5

76. Carnitine O-Acetyltransferase, EC 2.3.1.7
   Coenzyme A + O-Octadecanoyl-R-Carnitine <=> L-Carnitine + Stearoyl Coenzyme A (N-C18:0 Coenzyme A)  (endoplasmic_reticulum)
   Genes: CRAT

77. HMR 2821
   L-Carnitine [cytoplasm] + L-Oleoylcarnitine [endoplasmic_reticulum] <=> L-Oleoylcarnitine [cytoplasm] + L-Carnitine [endoplasmic_reticulum]
   Genes: SLC22A5

78. Carnitine O-Acetyltransferase, EC 2.3.1.7
   Coenzyme A + L-Oleoylcarnitine <=> L-Carnitine + Octadecenoyl Coenzyme A (N-C18:1 Coenzyme A)  (endoplasmic_reticulum)
   Genes: CRAT
   Evidence: PMID 1735445, 1988962, 2355017, 6361812, 7892212

79. HMR 2851
   L-Carnitine [cytoplasm] + Docosanoylcarnitine [endoplasmic_reticulum] <=> L-Carnitine [endoplasmic_reticulum] + Docosanoylcarnitine [cytoplasm]
   Genes: SLC22A5

80. Carnitine O-Acetyltransferase, EC 2.3.1.7
   Coenzyme A + Docosanoylcarnitine <=> L-Carnitine + Docosanoyl Coenzyme A  (endoplasmic_reticulum)
   Genes: CRAT

81. HMR 2857
   L-Carnitine [cytoplasm] + Octadecatrienoylcarnitine [endoplasmic_reticulum] <=> L-Carnitine [endoplasmic_reticulum] + Octadecatrienoylcarnitine [cytoplasm]
   Genes: SLC22A5

82. Carnitine O-Acetyltransferase, EC 2.3.1.7
   Coenzyme A + Octadecatrienoylcarnitine <=> L-Carnitine + Alpha-Linolenoyl Coenzyme A  (endoplasmic_reticulum)
   Genes: CRAT

83. HMR 2861
   L-Carnitine [endoplasmic_reticulum] + 6Z,9Z,12Z,15Z-Octadecatetraenoylcarnitine [cytoplasm] <=> L-Carnitine [cytoplasm] + 6Z,9Z,12Z,15Z-Octadecatetraenoylcarnitine [endoplasmic_reticulum]
   Genes: SLC22A5

84. Facilitated Diffusion
   L-Carnitine [cytoplasm] + Linoleyl Carnitine [endoplasmic_reticulum] => L-Carnitine [endoplasmic_reticulum] + Linoleyl Carnitine [cytoplasm]
   Evidence: PMID 14598172, 1735445, 18406340, 1988962, 2351134, 2355017, 6361812, 7892212, 8132483

85. Carnitine O-Acetyltransferase, EC 2.3.1.7
   L-Carnitine + Stearidonoyl Coenzyme A <=> Coenzyme A + 6Z,9Z,12Z,15Z-Octadecatetraenoylcarnitine  (endoplasmic_reticulum)
   Genes: CRAT

86. HMR 2865
   L-Carnitine [endoplasmic_reticulum] + 5Z,8Z,11Z,14Z,17Z-Eicosapentaenoylcarnitine [cytoplasm] <=> L-Carnitine [cytoplasm] + 5Z,8Z,11Z,14Z,17Z-Eicosapentaenoylcarnitine [endoplasmic_reticulum]
   Genes: SLC22A5

87. Utilized Transport
   L-Carnitine [cytoplasm] + Gamma-Linolenate [endoplasmic_reticulum] => L-Carnitine [endoplasmic_reticulum] + Gamma-Linolenate [cytoplasm]
   Evidence: PMID 17466261

88. Carnitine O-Acetyltransferase, EC 2.3.1.7
   L-Carnitine + Eicosa-5,8,11,14,17-All-Cis-Pentaenoyl Coenzyme A <=> Coenzyme A + 5Z,8Z,11Z,14Z,17Z-Eicosapentaenoylcarnitine  (endoplasmic_reticulum)
   Genes: CRAT

89. HMR 2884
   L-Carnitine [cytoplasm] + Gamma-Linolenoylcarnitine [endoplasmic_reticulum] <=> L-Carnitine [endoplasmic_reticulum] + Gamma-Linolenoylcarnitine [cytoplasm]
   Genes: SLC22A5

90. HMR 2888
   L-Carnitine [cytoplasm] + 8Z,11Z,14Z-Eicosatrienoylcarnitine [endoplasmic_reticulum] <=> L-Carnitine [endoplasmic_reticulum] + 8Z,11Z,14Z-Eicosatrienoylcarnitine [cytoplasm]
   Genes: SLC22A5

91. Carnitine O-Acetyltransferase, EC 2.3.1.7
   Coenzyme A + 8Z,11Z,14Z-Eicosatrienoylcarnitine <=> L-Carnitine + Dihomo-Gamma-Linolenyl Coenzyme A  (endoplasmic_reticulum)
   Genes: CRAT

92. Utilized Transport
   Dihomo-Gamma-Linolenyl Coenzyme A [cytoplasm] <=> Dihomo-Gamma-Linolenyl Coenzyme A [endoplasmic_reticulum]
   Evidence: PMID 10049700, 10574970, 11389679, 11557028, 11564694, 12824232, 12930836, 14574404, 16288981, 911815

93. Transport of Octadecenoyl Coeznyme A into the Enterocytes
   2 Octadecenoate (N-C18:1) [cytoplasm] <=> 2 Octadecenoate (N-C18:1) [endoplasmic_reticulum]
   Genes: FABP1
   Evidence: PMID 9555061, 9054409, 9082452

94. Transport of Palmitoyl Coenzyme A
   2 Palmitoyl Coenzyme A (N-C16:0 Coenzyme A) [cytoplasm] <=> 2 Palmitoyl Coenzyme A (N-C16:0 Coenzyme A) [endoplasmic_reticulum]
   Genes: FABP1
   Evidence: PMID 9555061, 9054409, 9082452

95. Transport of Farnesyl Diphosphate into the Endoplasmic Reticulum
   Farnesyl Diphosphate [cytoplasm] <=> Farnesyl Diphosphate [endoplasmic_reticulum]
   Note: required for cholesterol synthesis in E.R.

96. Transport of Lithocholate, Intracellular
   Lithocholate [endoplasmic_reticulum] <=> Lithocholate [cytoplasm]
   Note: no evidence for such reaction,diffusion is assumed.

97. Transport of Prostaglandin E2, Endoplasmatic Reticulum
   Prostaglandin E2 [endoplasmic_reticulum] <=> Prostaglandin E2 [cytoplasm]

98. Transport of 15(R)-HEPE, Endoplasmatic Reticulum, Active Transport
   Water [endoplasmic_reticulum] + Adenosine Triphosphate [endoplasmic_reticulum] + 15R-Hydroxy-5Z,8Z,11Z,13E,17Z-Eicosapentaenoic Acid [endoplasmic_reticulum] => Adenosine Diphosphate [endoplasmic_reticulum] + Proton [endoplasmic_reticulum] + Orthophosphate [endoplasmic_reticulum] + 15R-Hydroxy-5Z,8Z,11Z,13E,17Z-Eicosapentaenoic Acid [cytoplasm]
   Evidence: PMID 24653705, 9831619, 5555776, 23104810
   Note: Energy required for efflux of long chain fatty acids. We surmised that E. coli already possesses the ability to secrete FFA via native drug efflux pumps or other transport machinery and sought to identify the genes responsible in this study such that they could be overexpressed to allow improved production of FFA.

99. Transport of Succinic Semialdehyde, Mitochondrial
   Ecgoninium Methyl Ester [endoplasmic_reticulum] <=> Ecgoninium Methyl Ester [cytoplasm]
   Note: No evidence found for such reaction, so diffusion assumed.

100. Transport of 5Alpha-Androstane-3, 17-Dione, Endoplasmatic Reticulum
   Water [cytoplasm] + Adenosine Triphosphate [cytoplasm] + 5Alpha-Androstane-3,17-Dione [endoplasmic_reticulum] => Proton [cytoplasm] + Adenosine Diphosphate [cytoplasm] + Orthophosphate [cytoplasm] + 5Alpha-Androstane-3,17-Dione [cytoplasm]
   Evidence: PMID 15290871
   Note: Our studies indicate that several sex-steroid hormones are substrates for P-gp-mediated transport and are also able to induce P-gp expression at both the protein and mRNA level in vitro. Stimulation of P-gp ATPase catalytic activity by steroid hormones was also observed, suggesting physical interactions and identifying a need for further investigations to understand the in vivo effects of endogenous and synthetic steroid hormones on the expression and function of P-gp. Transport mechanism similar to extracellular space is assumed.

101. Transport of Cocaine, Endoplasmic Reticulum
   Cocaine [cytoplasm] <=> Cocaine [endoplasmic_reticulum]
   Note: no evidence found for specific transporter

102. Ammonia Er Transport, Diffusion
   Ammonium [cytoplasm] <=> Ammonium [endoplasmic_reticulum]

103. Phytoceramide Transport, Endoplasmatic Reticulum
   Phytoceramide [cytoplasm] => Phytoceramide [endoplasmic_reticulum]

104. Dihydroceramide Transport, Endoplasmatic Reticulum
   Dihydroceramide [cytoplasm] => Dihydroceramide [endoplasmic_reticulum]

105. Phytosphingosine Transport, from Er to Cytosol (Flippase?)
   Phytosphingosine [endoplasmic_reticulum] => Phytosphingosine [cytoplasm]

106. Galactocerebroside Intracellular Transport
   D-Galactosyl-N-Acylsphingosine [cytoplasm] <=> D-Galactosyl-N-Acylsphingosine [endoplasmic_reticulum]

107. Fatty Acid Intracellular Transport
   R Total [cytoplasm] <=> R Total [endoplasmic_reticulum]

108. HMR 0020
   Cholesterol Ester [cytoplasm] <=> Cholesterol Ester [endoplasmic_reticulum]

109. HMR 0467
   1-Phosphatidyl-1D-Myo-Inositol [cytoplasm] <=> 1-Phosphatidyl-1D-Myo-Inositol [endoplasmic_reticulum]

110. HMR 1311
   Prostaglandin H2 [cytoplasm] <=> Prostaglandin H2 [endoplasmic_reticulum]

111. HMR 1331
   Prostaglandin D2 [cytoplasm] <=> Prostaglandin D2 [endoplasmic_reticulum]

112. Prostaglandin-Endoperoxide Synthase, EC 1.14.99.1
   2 Proton [cytoplasm] + Prostaglandin G1 [cytoplasm] <=> Water [endoplasmic_reticulum] + Prostaglandin H1 [cytoplasm]
   Genes: PTGS2 or PTGS1

113. 7Alpha-Hydroxycholest-4-En-3-One 12Alpha-Hydroxylase
   (25R)-3Alpha,7Alpha,12Alpha-Trihydroxy-5Beta-Cholestan-26-Oyl Coenzyme A [cytoplasm] <=> (25R)-3Alpha,7Alpha,12Alpha-Trihydroxy-5Beta-Cholestan-26-Oyl Coenzyme A [endoplasmic_reticulum]
   Genes: CYP8B1
   Evidence: PMID 12543708

114. HMR 6629
   Retinol [cytoplasm] <=> Retinol [endoplasmic_reticulum]

115. HMR 7944
   Estrone 3-Sulfate [cytoplasm] <=> Estrone 3-Sulfate [endoplasmic_reticulum]

116. HMR 7947
   Pregnenolone Sulfate [cytoplasm] <=> Pregnenolone Sulfate [endoplasmic_reticulum]

117. HMR 7949
   Cholesterol Sulfate [cytoplasm] <=> Cholesterol Sulfate [endoplasmic_reticulum]

118. HMR 9625
   1,2-Diacylglycerol-Ld-Pe-Pool [endoplasmic_reticulum] => 1,2-Diacylglycerol-Ld-Pe-Pool [cytoplasm]

119. HMR 9627
   Galactosyl Glucosyl Ceramide [endoplasmic_reticulum] <=> Galactosyl Glucosyl Ceramide [cytoplasm]

120. HMR 9628
   Glutathione Disulfide (Oxidized Glutathione) [endoplasmic_reticulum] <=> Glutathione Disulfide (Oxidized Glutathione) [cytoplasm]

121. HMR 9634
   Ethanolamine Phosphate [endoplasmic_reticulum] <=> Ethanolamine Phosphate [cytoplasm]

122. HMR 9716
   Deoxycholoyl Coenzyme A [endoplasmic_reticulum] <=> Deoxycholoyl Coenzyme A [cytoplasm]

123. UDPglca Endoplasmic Reticulum Transport via UMP Antiport
   Uridine-5'-Monophosphate [cytoplasm] + Uridine-5'-Diphosphate-Glucuronate [endoplasmic_reticulum] <=> Uridine-5'-Diphosphate-Glucuronate [cytoplasm] + Uridine-5'-Monophosphate [endoplasmic_reticulum]
   Genes: SLC35D1
   Evidence: PMID 11322953

124. UDP-Glc Endoplasmic Reticulum Transport via CMP Antiport
   Uridine-5'-Diphosphate-Glucose [cytoplasm] + Uridine-5'-Monophosphate [endoplasmic_reticulum] <=> Uridine-5'-Monophosphate [cytoplasm] + Uridine-5'-Diphosphate-Glucose [endoplasmic_reticulum]
   Evidence: PMID 10369669

125. UDP-Xyl Endoplasmic Reticular Transport via CMP Antiport
   Uridine-5'-Monophosphate [endoplasmic_reticulum] + Uridine-5'-Diphosphate-Alpha-D-Xylose [cytoplasm] <=> Uridine-5'-Monophosphate [cytoplasm] + Uridine-5'-Diphosphate-Alpha-D-Xylose [endoplasmic_reticulum]

126. DrugMetabolite Transporter (Dmt) Tcdb:2.A.7.12.7
   Uridine-5'-Diphosphate-N-Acetyl-Alpha-D-Glucosamine [cytoplasm] + Uridine-5'-Monophosphate [endoplasmic_reticulum] => Uridine-5'-Monophosphate [cytoplasm] + Uridine-5'-Diphosphate-N-Acetyl-Alpha-D-Glucosamine [endoplasmic_reticulum]
   Genes: SLC35A3
   Evidence: PMID 12759756, 17466261, 9759482
   Note: UGLCNACtg but different compartment

127. HMR 6385
   Uridine-5'-Diphosphate-D-Galactose [cytoplasm] + Uridine-5'-Monophosphate [endoplasmic_reticulum] => Uridine-5'-Monophosphate [cytoplasm] + Uridine-5'-Diphosphate-D-Galactose [endoplasmic_reticulum]
   Genes: SLC35A2
   Evidence: PMID 12759756